One subsystem of AGORA2 Enterococcus faecium UAA952, a genome-scale metabolic model of Enterococcus faecium UAA952, version 2.01: 12 reactions and 19 genes.

1. S-adenosylhomocysteine nucleosidase reversible, EC 3.2.2.9
   S-Adenosyl-L-homocysteine + H2O ⇌ Adenine + S-Ribosyl-L-homocysteine  (cytosol)
   Genes: U9K_RS12220 and U9K_RS12220
   MetaNetX MNXR579

2. S-ribosylhomocysteine cleavage enzyme, EC 4.4.1.21
   S-Ribosyl-L-homocysteine → 4,5-dihydroxy-2,3-pentanedione + L-homocysteine  (cytosol)
   Genes: U9K_RS11875
   MetaNetX MNXR4623

3. Cystathionine Beta-Synthase, EC 4.2.1.22
   L-homocysteine + L-serine → L-cystathionine + H2O  (cytosol)
   Genes: 1158544.3.1284_5.peg or 1158544.3.463_8.peg
   Rhea 10115; KEGG R01290; MetaNetX MNXR97019

4. Cystathionine G-Lyase, EC 4.4.1.1
   L-cystathionine + H2O → 2-Oxobutanoate + L-cysteine + Ammonium  (cytosol)
   Genes: U9K_RS11880
   Rhea 14008; KEGG R01001; MetaNetX MNXR97012

5. Cysteine Desulfhydrase, EC 4.4.1.1
   L-cysteine + H2O → Hydrogen sulfide + Ammonium + Pyruvate  (cytosol)
   Genes: U9K_RS11880 or U9K_RS05090
   MetaNetX MNXR82085

6. cysteine synthase, EC 2.5.1.47
   O-Acetyl-L-serine + Hydrogen sulfide → Acetate + L-cysteine + H+  (cytosol)
   Genes: 1158544.3.1284_5.peg or 1158544.3.463_8.peg
   MetaNetX MNXR30965

7. cysteine synthase (Thiosulfate), EC 2.5.1.47
   O-Acetyl-L-serine + Reduced thioredoxin + thiosulfate(2-) ⇌ Acetate + L-cysteine + H+ + Sulfite + Oxidized thioredoxin  (cytosol)
   Genes: U9K_RS15845
   MetaNetX MNXR82091

8. L-methionine-S-oxide reductase, reversible, EC 1.8.4.13, 1.8.4.14
   L-Methionine Sulfoxide + Reduced thioredoxin ⇌ H2O + L-methionine + Oxidized thioredoxin  (cytosol)
   Genes: U9K_RS14935 or U9K_RS06065 or U9K_RS11175 or U9K_RS11075
   MetaNetX MNXR83306

9. Methionine Adenosyltransferase, EC 2.5.1.6
   ATP + H2O + L-methionine → S-Adenosyl-L-methionine + phosphate + Diphosphate  (cytosol)
   Genes: U9K_RS18090
   Rhea 21083; KEGG R00177; MetaNetX MNXR101407

10. 5 methyltetrahydropteroyltriglutamate homocysteine S methyltransferase, EC 2.1.1.14
   5 Methyltetrahydropteroyltri L glutamate + L-homocysteine → L-methionine + Tetrahydropteroyltri L glutamate  (cytosol)
   Genes: 1158544.3.1568_20.peg or 1158544.3.696_20.peg
   MetaNetX MNXR7613

11. Serine acetyltransferase (EC 2.3.1.30)
   Acetyl-CoA + L-serine → O-Acetyl-L-serine + CoA  (cytosol)
   Genes: 1158544.3.2492_2.peg or 1158544.3.2513_1.peg or 1158544.3.470_3.peg
   MetaNetX MNXR4808

12. L-Serine Ammonia-Lyase Ec:4.3.1.17
   L-serine → Ammonium + Pyruvate  (cytosol)
   Genes: U9K_RS18780 and U9K_RS18785
   MetaNetX MNXR84190

Genes: U9K_RS12220, U9K_RS11880, U9K_RS05090, 1158544.3.1284_5.peg, 1158544.3.463_8.peg, U9K_RS15845, U9K_RS18090, U9K_RS14935, U9K_RS06065, U9K_RS11175, U9K_RS11075, 1158544.3.1568_20.peg, 1158544.3.696_20.peg, U9K_RS11875, 1158544.3.2492_2.peg, 1158544.3.2513_1.peg, 1158544.3.470_3.peg, U9K_RS18780, U9K_RS18785

Subsystem: Methionine and cysteine metabolism